pfal_PDHapi_KO (Chenmengpin/computational-biology): Inositol metabolism
Organism: Plasmodium falciparum 3D7
5 reactions and 5 genes.

1. inositol-polyphosphatemultikinase
   ATP + 1D-myo-Inositol1,4,5-trisphosphate => 1D-myo-Inositol1,4,5,6-tetrakisphosphate + ADP + H+  (cytosol)
   Genes: (IPK2) or (HDA2) or (PF3D7_0514800)

2. inositol-polyphosphatemultikinase
   1D-myo-Inositol1,4,5,6-tetrakisphosphate + ATP => 1D-myo-Inositol1,3,4,5,6-pentakisphosphate + ADP + H+  (cytosol)
   Genes: (IPK2) or (HDA2) or (PF3D7_0514800)

3. inositol-polyphosphate5-phosphatase
   H2O + 1D-myo-Inositol1,4,5-trisphosphate => 1D-myo-Inositol1,4-bisphosphate + Phosphate  (cytosol)
   Genes: SAC1 or PF3D7_0802500

4. inositol-1,4-bisphosphate1-phosphatase, EC 3.1.3.57
   1D-myo-Inositol1,4-bisphosphate + H2O => 1D-myo-Inositol4-phosphate + Phosphate  (cytosol)

5. Minostc, EC 3.1.3.25
   1D-myo-Inositol4-phosphate + H2O => myo-Inositol + Phosphate  (cytosol)